A KEGG organism pathway
Organism: Escherichia coli LY180 (Prokaryotes > Bacteria > Enterobacteria > Escherichia)
Projected from a reference pathway through KEGG orthologs, so not all of it need apply to this organism.

[Reactions]
Methylphosphonate => alpha-D-Ribose 1-methylphosphonate 5-triphosphate. ATP + Methylphosphonate <=> alpha-D-Ribose 1-methylphosphonate 5-triphosphate + Adenine (R10185, EC 2.7.8.37). Catalysed by alpha-D-ribose 1-methylphosphonate 5-triphosphate synthase subunit PhnL: LY180_21520; alpha-D-ribose 1-methylphosphonate 5-triphosphate synthase subunit PhnI: LY180_21535; alpha-D-ribose 1-methylphosphonate 5-triphosphate synthase subunit PhnH: phnH (LY180_21540); alpha-D-ribose 1-methylphosphonate 5-triphosphate synthase subunit PhnG: LY180_21545.
alpha-D-Ribose 1-methylphosphonate 5-triphosphate => alpha-D-Ribose 1-methylphosphonate 5-phosphate. alpha-D-Ribose 1-methylphosphonate 5-triphosphate + H2O <=> alpha-D-Ribose 1-methylphosphonate 5-phosphate + Diphosphate (R10186, EC 3.6.1.63). Catalysed by alpha-D-ribose 1-methylphosphonate 5-triphosphate diphosphatase: LY180_21515.
alpha-D-Ribose 1-methylphosphonate 5-phosphate => Methane + alpha-D-Ribose 1,2-cyclic phosphate 5-phosphate. alpha-D-Ribose 1-methylphosphonate 5-phosphate + S-Adenosyl-L-methionine + Reduced acceptor <=> alpha-D-Ribose 1,2-cyclic phosphate 5-phosphate + Methane + L-Methionine + 5'-Deoxyadenosine + Acceptor (R10204, EC 4.7.1.1). Catalysed by alpha-D-ribose 1-methylphosphonate 5-phosphate C-P lyase: LY180_21530.
alpha-D-Ribose 1,2-cyclic phosphate 5-phosphate => D-Ribose 1,5-bisphosphate. alpha-D-Ribose 1,2-cyclic phosphate 5-phosphate + H2O <=> D-Ribose 1,5-bisphosphate (R10205, EC 3.1.4.55). Catalysed by phosphoribosyl 1,2-cyclic phosphate phosphodiesterase: phnP (LY180_21500).
N-Trimethyl-2-aminoethylphosphonate => CMP-N-trimethyl-2-aminoethylphosphonate. CTP + N-Trimethyl-2-aminoethylphosphonate <=> Diphosphate + CMP-N-trimethyl-2-aminoethylphosphonate (R02590, EC 2.7.7.15). Catalysed by choline-phosphate cytidylyltransferase: LY180_01320.
2-Aminoethylphosphonate => 2-Acetamidoethylphosphonate. Acetyl-CoA + 2-Aminoethylphosphonate <=> 2-Acetamidoethylphosphonate + CoA (R11479, EC 2.3.1.280). Catalysed by (aminoalkyl)phosphonate N-acetyltransferase / [protein]-L-lysine N-acetyltransferase: LY180_21505.

This pathway is Phosphonate and phosphinate metabolism - Escherichia coli LY180.
KEGG pathway ecol00440
Class: Metabolism > Metabolism of other amino acids
